One subsystem of CL_bin_11_pep (JianfengLiu1/Biohydrogen_GEMs_iMeta), a genome-scale metabolic model of an organism or community that the file does not name: 3 reactions.
The model file names no subsystems; reactions are grouped by the subsystem or pathway that their identifiers have in BiGG, VMH, KEGG or MetaCyc, so a group may be only a fragment of its pathway.

1. CAt6
   Calcium [cytosol] + Sodium [extracellular space] <-> Calcium [extracellular space] + Sodium [cytosol]
   Rhea 29255, 29256; MetaNetX MNXR96460

2. 2-dehydro-3-deoxy-D-gluconate transport via proton symport, reversible
   2-Dehydro-3-deoxy-D-gluconate [extracellular space] + H+ [extracellular space] -> 2-Dehydro-3-deoxy-D-gluconate [cytosol] + H+ [cytosol]
   Rhea 29943, 29944; MetaNetX MNXR138207

3. D sorbitol transport in via proton symport
   H+ [extracellular space] + D-Sorbitol [extracellular space] -> H+ [cytosol] + D-Sorbitol [cytosol]
   MetaNetX MNXR104291

Subsystem: Secondary transporters